Butirosin and neomycin biosynthesis in Desulfovibrio africanus str. Walvis Bay
Subsystem of Path2Models BMID000000141461, a genome-scale metabolic model of Desulfovibrio africanus str. Walvis Bay. It holds 1 reaction and 1 gene.
The model assigns no subsystems; reactions are grouped by the KEGG pathway of their KEGG reaction, so a group may be only a fragment of its pathway. Arrows are two-way because the pipeline did not curate directions.

- H(+) + beta-D-glucose 6-phosphate(2-) + ADP <=> ATP + D-glucopyranose in the intracellular. ATP:D-glucose 6-phosphotransferase (EC 2.7.1.1, 2.7.1.2), encoded by Desaf_1509.